Arachidonic acid metabolism in Thermosediminibacter oceani (strain ATCC BAA-1034 / DSM 16646 / JW/IW-1228P)
Subsystem of Path2Models BMID000000141425, a genome-scale metabolic model of Thermosediminibacter oceani (strain ATCC BAA-1034 / DSM 16646 / JW/IW-1228P). It holds 1 reaction and 1 gene.
The model assigns no subsystems; reactions are grouped by the KEGG pathway of their KEGG reaction, so a group may be only a fragment of its pathway. Arrows are two-way because the pipeline did not curate directions.

reaction | equation | compartment | EC | gene rule | PMID
R05055 | H2O + leukotriene D4 ⇌ leukotriene E4(1-) + glycine | intracellular | 2.3.2.-, 2.3.2.2, 3.4.13.19, 3.4.14.6 | MetaCyc_GHIS_1545_MONOMER | -